A KEGG organism pathway
Organism: Staphylococcus aureus subsp. aureus ED98 (Prokaryotes > Bacteria > Bacilli > Staphylococcus)
Derived from the reference map by orthology, which does not show that the pathway is active here.

[Reaction sequence 1]
1) L-Glutamyl-tRNA(Glu) => (S)-4-Amino-5-oxopentanoate. L-Glutamyl-tRNA(Glu) + NADPH + H+ <=> (S)-4-Amino-5-oxopentanoate + tRNA(Glu) + NADP+ (R04109, EC 1.2.1.70). Catalysed by glutamyl-tRNA reductase: hemA (SAAV_1659).
2) (S)-4-Amino-5-oxopentanoate => 5-Aminolevulinate. 5-Aminolevulinate <=> (S)-4-Amino-5-oxopentanoate (R02272, EC 5.4.3.8). Catalysed by glutamate-1-semialdehyde 2,1-aminomutase: hemL1 (SAAV_1654), hemL2 (SAAV_1914).
3) 5-Aminolevulinate => Porphobilinogen. 2 5-Aminolevulinate <=> Porphobilinogen + 2 H2O (R00036, EC 4.2.1.24). Catalysed by porphobilinogen synthase: hemB (SAAV_1655).
4) Porphobilinogen => Hydroxymethylbilane. 4 Porphobilinogen + H2O <=> Hydroxymethylbilane + 4 Ammonia (R00084, EC 2.5.1.61). Catalysed by hydroxymethylbilane synthase: hemC (SAAV_1657).
5) Hydroxymethylbilane => Uroporphyrinogen III. Hydroxymethylbilane <=> Uroporphyrinogen III + H2O (R03165, EC 4.2.1.75). Catalysed by uroporphyrinogen-III synthase: hemD (SAAV_1656).
6) Uroporphyrinogen III => Coproporphyrinogen III. Uroporphyrinogen III <=> Coproporphyrinogen III + 4 CO2 (R03197, EC 4.1.1.37). Catalysed by uroporphyrinogen decarboxylase: hemE (SAAV_1852).
7) Coproporphyrinogen III => Coproporphyrin III. Coproporphyrinogen III + 3 Oxygen <=> Coproporphyrin III + 3 Hydrogen peroxide (R04178, EC 1.3.3.15). Catalysed by protoporphyrinogen/coproporphyrinogen III oxidase: hemG (SAAV_1850).
8) Coproporphyrin III => Fe-coproporphyrin III. Fe-coproporphyrin III + 2 H+ <=> Coproporphyrin III + Fe2+ (R11329, EC 4.99.1.9). Catalysed by protoporphyrin/coproporphyrin ferrochelatase: hemH (SAAV_1851).
9) Fe-coproporphyrin III => Heme. Fe-coproporphyrin III + 2 Hydrogen peroxide <=> Heme + 2 CO2 + 4 H2O (R11522, EC 1.3.98.5). Catalysed by hydrogen peroxide-dependent heme synthase: SAAV_0549.

[Reaction sequence 2 (genes listed for only part of it)]
1) L-Glutamate => L-Glutamyl-tRNA(Glu). Reaction R05578. No gene is listed for this step.
2) L-Glutamyl-tRNA(Glu) => (S)-4-Amino-5-oxopentanoate. Reaction R04109 (hemA), as in step 1 of reaction sequence 1.
3) (S)-4-Amino-5-oxopentanoate => 5-Aminolevulinate. Reaction R02272 (hemL1, hemL2), as in step 2 of reaction sequence 1.
4) 5-Aminolevulinate => Porphobilinogen. Reaction R00036 (hemB), as in step 3 of reaction sequence 1.
5) Porphobilinogen => Hydroxymethylbilane. Reaction R00084 (hemC), as in step 4 of reaction sequence 1.
6) Hydroxymethylbilane => Uroporphyrinogen III. Reaction R03165 (hemD), as in step 5 of reaction sequence 1.
7) Uroporphyrinogen III => Coproporphyrinogen III. Reaction R03197 (hemE), as in step 6 of reaction sequence 1.
8) Coproporphyrinogen III => Protoporphyrinogen IX. Reaction R03220 or R06895. No gene is listed for this step.
9) Protoporphyrinogen IX => Protoporphyrin. Protoporphyrinogen IX + 3 Oxygen <=> Protoporphyrin + 3 Hydrogen peroxide (R03222, EC 1.3.3.4). Catalysed by protoporphyrinogen/coproporphyrinogen III oxidase: hemG.
10) Protoporphyrin => Heme. Protoporphyrin + Fe2+ <=> Heme + 2 H+ (R00310, EC 4.98.1.1). Catalysed by protoporphyrin/coproporphyrin ferrochelatase: hemH.

[Reaction sequence 3 (genes listed for only part of it)]
1) L-Glutamyl-tRNA(Glu) => (S)-4-Amino-5-oxopentanoate. Reaction R04109 (hemA), as in step 1 of reaction sequence 1.
2) (S)-4-Amino-5-oxopentanoate => 5-Aminolevulinate. Reaction R02272 (hemL1, hemL2), as in step 2 of reaction sequence 1.
3) 5-Aminolevulinate => Porphobilinogen. Reaction R00036 (hemB), as in step 3 of reaction sequence 1.
4) Porphobilinogen => Hydroxymethylbilane. Reaction R00084 (hemC), as in step 4 of reaction sequence 1.
5) Hydroxymethylbilane => Uroporphyrinogen III. Reaction R03165 (hemD), as in step 5 of reaction sequence 1.
6) Uroporphyrinogen III => Precorrin 2. 2 S-Adenosyl-L-methionine + Uroporphyrinogen III <=> 2 S-Adenosyl-L-homocysteine + Precorrin 2 (R03194, EC 2.1.1.107). Catalysed by uroporphyrin-III C-methyltransferase: SAAV_2463.
7) Precorrin 2 => Sirohydrochlorin. Precorrin 2 + NAD+ <=> Sirohydrochlorin + NADH + H+ (R03947, EC 1.3.1.76). Catalysed by precorrin-2 dehydrogenase: SAAV_2686.
8) Sirohydrochlorin => Siroheme. Reaction R02864. No gene is listed for this step.

[Further reactions]
Uroporphyrinogen I => Coproporphyrinogen I. Uroporphyrinogen I <=> Coproporphyrinogen I + 4 CO2 (R04972, EC 4.1.1.37). Catalysed by uroporphyrinogen decarboxylase: hemE.
Heme => Heme O. Heme + H2O + trans,trans-Farnesyl diphosphate <=> Heme O + Diphosphate (R07411, EC 2.5.1.141). Catalysed by heme o synthase: ctaB (SAAV_1082).
Heme O => Heme A. Heme O + H2O + 2 Acceptor <=> Heme A + 2 Reduced acceptor (R07412, EC 1.17.99.9). Catalysed by heme a synthase: ctaA (SAAV_1081).
Heme => 5-Oxo-delta-bilirubin + Fe2+. Heme + 5 Reduced acceptor + 4 Oxygen <=> 5-Oxo-delta-bilirubin + Fe2+ + Formaldehyde + 5 Acceptor + 4 H2O (R10468, EC 1.14.99.48). Catalysed by heme oxygenase (staphylobilin-producing): SAAV_0133, SAAV_1102.

The pathway described above: Porphyrin metabolism - Staphylococcus aureus subsp. aureus ED98
KEGG pathway sad00860
Class: Metabolism > Metabolism of cofactors and vitamins

[Modules complete in this genome]
Heme biosynthesis, bacteria, glutamyl-tRNA => coproporphyrin III => heme (M00926)
